Gut microbiome atlas model msp_1458: Galactose metabolism
Organism: [Christensenellaceae] bacterium Phil10 (metagenomic species pangenome msp_1458)
18 reactions.
The model file names no subsystems; reactions are grouped by the subsystem or pathway that their identifiers have in BiGG, VMH, KEGG or MetaCyc, so a group may be only a fragment of its pathway.

1. UDPglucose 4-epimerase (rxn00214), EC 5.1.3.2
   UDP-glucose <=> UDP-galactose  (cytosol)

2. UDPglucose:alpha-D-galactose-1-phosphate uridylyltransferase (rxn00701), EC 2.7.7.12
   UDP-glucose + D-Galactose 1-phosphate <=> UDP-galactose + Glucose-1-phosphate  (cytosol)

3. Galactosylglycerol galactohydrolase (rxn00819), EC 3.2.1.22
   H2O + Galactosylglycerol => Glycerol + Galactose  (cytosol)

4. ATP:D-galactose 1-phosphotransferase (rxn00808), EC 2.7.1.6
   ATP + Galactose => ADP + D-Galactose 1-phosphate  (cytosol)

5. 1-alpha-D-Galactosyl-myo-inositol galactohydrolase (rxn00890), EC 3.2.1.22
   H2O + Galactinol => Galactose + L-Inositol  (cytosol)

6. Epimelibiose galactohydrolase (rxn00977), EC 3.2.1.22
   H2O + Epimelibiose => Galactose + D-Mannose  (cytosol)

7. Melibiitol galactohydrolase (rxn02093), EC 3.2.1.22
   H2O + Melibiitol => Galactose + Sorbitol  (cytosol)

8. ATP:D-tagatose-6-phosphate 1-phosphotransferase (rxn02314), EC 2.7.1.11, 2.7.1.144, 2.7.1.145, 2.7.1.56
   ATP + D-Tagatose 6-phosphate => ADP + D-Tagatose 1,6-biphosphate  (cytosol)

9. ITP:D-Tagatose 6-phosphate 1-phosphotransferase (rxn02317), EC 2.7.1.11
   ITP + D-Tagatose 6-phosphate <=> IDP + D-Tagatose 1,6-biphosphate  (cytosol)

10. CTP:D-Tagatose 6-phosphate 1-phosphotransferase (rxn02315), EC 2.7.1.11
   CTP + D-Tagatose 6-phosphate => CDP + D-Tagatose 1,6-biphosphate  (cytosol)

11. UTP:D-Tagatose 6-phosphate 1-phosphotransferase (rxn02316), EC 2.7.1.11
   UTP + D-Tagatose 6-phosphate => UDP + D-Tagatose 1,6-biphosphate  (cytosol)

12. a-galactosidase (stachyose) (rxn02596), EC 3.2.1.22
   H2O + Stachyose => Galactose + Melitose  (cytosol)

13. Raffinose galactohydrolase (rxn00818), EC 3.2.1.22
   H2O + Melitose => Sucrose + Galactose  (cytosol)

14. alpha-D-Glucoside glucohydrolase (rxn00575), EC 3.2.1.20, 3.2.1.26, 3.2.1.48
   H2O + Sucrose => D-Glucose + D-Fructose  (cytosol)

15. rxn03838, EC 3.2.1.22
   H2O + Manninotriose => Galactose + Melibiose  (cytosol)

16. alpha-D-Glucoside glucohydrolase (rxn00817), EC 3.2.1.20, 3.2.1.22
   H2O + Melibiose => D-Glucose + Galactose  (cytosol)

17. Protein-N(pai)-phosphohistidine:N-Acetyl-D-galactosamine (rxn11878), EC 2.7.1.69
   H+ + N-Acetyl-D-chondrosamine + Protein N-pros-phosphohistidine => N-Acetyl-D-galactosamine 6-phosphate + Protein histidine  (cytosol)

18. Protein-N(pai)-phosphohistidine:D-Galactosamine (rxn11879), EC 2.7.1.69
   H+ + D-Chondrosamine + Protein N-pros-phosphohistidine => D-Galactosamine 6-phosphate + Protein histidine  (cytosol)